Triacylglycerol Degradation TG(20:0/18:3(6Z,9Z,12Z)/20:0) (SMP0013540, PW014404)

Organism: Arabidopsis thaliana
Category: Metabolite Pathway / Metabolic

Summary
In higher plants, the primary seed storage reserve is triacylglycerol rather than carbohydrates. Thus, triacylglycerol degradation is an important pathway from which plants obtain energy for growth. First, triacylglycerol lipase, an enzyme localized to the oil body (storage vacuole) membrane, catalyzes the conversion of a triglyceride into a 1,2-diglyceride. Second, the predicted enzyme diglyceride lipase (coloured orange in the image) is theorized to catalyze the conversion of a 1,2-diglyceride iinto a 2-acylglycerol. Third, a 2-acylglycerol is spontaneously converted into a 1-monoglyceride. Fourth, acylhydrolase catalyzes the conversion of a 1-monoglyceride into glycerol. Fifth, glycerol kinase catalyzes the conversion of glycerol into glycerol 3-phosphate. Sixth, glycerol-3-phosphate dehydrogenase (coloured dark green in the image), localized to the mitochondrial inner membrane, catalyzes the conversion of glycerol 3-phosphate into glycerone phosphate.

Reactions
1. Water + TG(20:0/18:3(6Z,9Z,12Z)/20:0) => Arachidic acid + Hydrogen Ion + DG(20:0/18:3(6Z,9Z,12Z)/0:0); catalyst: triacylglycerol lipase (SDP1); EC 3.1.1.3
2. Water + DG(20:0/18:3(6Z,9Z,12Z)/0:0) => Arachidic acid + MG(0:0/18:3(6Z,9Z,12Z)/0:0) + Hydrogen Ion; catalyst: diglyceride lipase (?); EC 3.1.1.34/3.1.1.79
3. MG(0:0/18:3(6Z,9Z,12Z)/0:0) => MG(18:3(6Z,9Z,12Z)/0:0/0:0); spontaneous
4. Water + MG(18:3(6Z,9Z,12Z)/0:0/0:0) => Glycerol + Gamma-Linolenic acid + Hydrogen Ion; catalyst: acylhydrolase (DSEL); EC 3.1.1.23
5. Glycerol + Adenosine triphosphate <=> Adenosine diphosphate + Hydrogen Ion + Glycerol 3-phosphate; catalyst: glycerol kinase (NHO1); EC 2.7.1.30
6. Transport: Glycerol 3-phosphate [Cytosol] => Glycerol 3-phosphate [Mitochondrial Inner Membrane]; transporter: glycerol 3-phosphate transporter (?)
7. Glycerol 3-phosphate + an electron-transfer quinone => Glycerone phosphate + electron-transfer quinol; catalyst: glycerol-3-phosphate dehydrogenase (SDP6); EC 1.1.5.3

Linked pathways
diacylglycerol and triacylglycerol biosynthesis via TG(20:0/18:3(6Z,9Z,12Z)/20:0)

Proteins
glycerol kinase (NHO1, Q9M8L4); acylhydrolase (DSEL, O49523); glycerol 3-phosphate transporter (?, Z0Z000); glycerol-3-phosphate dehydrogenase (SDP6, Q9SS48); diglyceride lipase (?, Z0Z000); triacylglycerol lipase (SDP1, Q9LZA6)

Metabolites
Adenosine diphosphate; Adenosine triphosphate; Arachidic acid; DG(20:0/18:3(6Z,9Z,12Z)/0:0); Gamma-Linolenic acid; Glycerol; Glycerol 3-phosphate; Glycerone phosphate; Hydrogen Ion; MG(0:0/18:3(6Z,9Z,12Z)/0:0); MG(18:3(6Z,9Z,12Z)/0:0/0:0); TG(20:0/18:3(6Z,9Z,12Z)/20:0); Water; an electron-transfer quinone; electron-transfer quinol

References
PMID 22303259, PMID 21477884, PMID 14756771, PMID 12586344, PMID 11130712, PMID 27862469, PMID 11130713